Pathway: Biosynthesis of secondary metabolites - Aeromonas encheleia (part 1 of 3)
KEGG pathway ael01110
Organism: Aeromonas encheleia (Prokaryotes > Bacteria > other Gammaproteobacteria > Aeromonas)
Derived from the reference map by orthology, which does not show that the pathway is active here.
Class: Pathway map

[Heme biosynthesis, plants and bacteria, glutamate => heme (module M00121, complete in this genome)]
1) L-Glutamate <=> L-Glutamyl-tRNA(Glu). tRNA(Glu) + L-Glutamate + ATP <=> L-Glutamyl-tRNA(Glu) + Diphosphate + AMP (R05578, EC 6.1.1.17). Catalysed by glutamyl-tRNA synthetase: gltX (NCTC12917_00888).
2) L-Glutamyl-tRNA(Glu) <=> (S)-4-Amino-5-oxopentanoate. L-Glutamyl-tRNA(Glu) + NADPH + H+ <=> (S)-4-Amino-5-oxopentanoate + tRNA(Glu) + NADP+ (R04109, EC 1.2.1.70). Catalysed by glutamyl-tRNA reductase: hemA (NCTC12917_01167).
3) (S)-4-Amino-5-oxopentanoate <=> 5-Aminolevulinate. 5-Aminolevulinate <=> (S)-4-Amino-5-oxopentanoate (R02272, EC 5.4.3.8). Catalysed by glutamate-1-semialdehyde 2,1-aminomutase: hemL_1 (NCTC12917_01567), hemL_2 (NCTC12917_03494).
4) 5-Aminolevulinate <=> Porphobilinogen. 2 5-Aminolevulinate <=> Porphobilinogen + 2 H2O (R00036, EC 4.2.1.24). Catalysed by porphobilinogen synthase: hemB (NCTC12917_04202).
5) Porphobilinogen <=> Hydroxymethylbilane. 4 Porphobilinogen + H2O <=> Hydroxymethylbilane + 4 Ammonia (R00084, EC 2.5.1.61). Catalysed by hydroxymethylbilane synthase: hemC (NCTC12917_00381).
6) Hydroxymethylbilane <=> Uroporphyrinogen III. Hydroxymethylbilane <=> Uroporphyrinogen III + H2O (R03165, EC 4.2.1.75). Catalysed by uroporphyrinogen-III synthase: NCTC12917_00380.
7) Uroporphyrinogen III <=> Coproporphyrinogen III. Uroporphyrinogen III <=> Coproporphyrinogen III + 4 CO2 (R03197, EC 4.1.1.37). Catalysed by uroporphyrinogen decarboxylase: hemE (NCTC12917_03608).
8) Coproporphyrinogen III <=> Protoporphyrinogen IX. Coproporphyrinogen III + Oxygen <=> Protoporphyrinogen IX + 2 CO2 + 2 H2O (R03220, EC 1.3.3.3). Catalysed by coproporphyrinogen III oxidase: hemF (NCTC12917_04068). Alternatively: Coproporphyrinogen III + 2 S-Adenosyl-L-methionine <=> Protoporphyrinogen IX + 2 CO2 + 2 L-Methionine + 2 5'-Deoxyadenosine (R06895, EC 1.3.98.3). Catalysed by oxygen-independent coproporphyrinogen III oxidase: hemN_2 (NCTC12917_04061).
9) Protoporphyrinogen IX <=> Protoporphyrin. Protoporphyrinogen IX + 3 Quinone <=> Protoporphyrin + 3 Hydroquinone (R09489, EC 1.3.5.3). Catalysed by menaquinone-dependent protoporphyrinogen oxidase: hemG (NCTC12917_04133).
10) Protoporphyrin <=> Heme. Protoporphyrin + Fe2+ <=> Heme + 2 H+ (R00310, EC 4.98.1.1). Catalysed by protoporphyrin/coproporphyrin ferrochelatase: hemH (NCTC12917_01748).

[Valine/isoleucine biosynthesis, pyruvate => valine / 2-oxobutanoate => isoleucine (module M00019, complete in this genome)]
1) Pyruvate <=> (S)-2-Acetolactate. (S)-2-Acetolactate + CO2 <=> 2 Pyruvate (R00226, EC 2.2.1.6). Catalysed by acetolactate synthase I/II/III large subunit: ilvB-2_1 (NCTC12917_00109), ilvB-2_2 (NCTC12917_02822), ilvB-1 (NCTC12917_03468); acetolactate synthase I/III small subunit: ilvH (NCTC12917_03467); acetolactate synthase II small subunit: ilvM (NCTC12917_00110).
2) (S)-2-Acetolactate <=> 3-Hydroxy-3-methyl-2-oxobutanoic acid (R05071, EC 1.1.1.86). Catalysed by ketol-acid reductoisomerase: ilvC (NCTC12917_00069).
3) 3-Hydroxy-3-methyl-2-oxobutanoic acid <=> (R)-2,3-Dihydroxy-3-methylbutanoate. (R)-2,3-Dihydroxy-3-methylbutanoate + NADP+ <=> 3-Hydroxy-3-methyl-2-oxobutanoic acid + NADPH + H+ (R04440, EC 1.1.1.86). Catalysed by ketol-acid reductoisomerase: ilvC.
* Alternative to steps 2-3: (S)-2-Acetolactate => (R)-2,3-Dihydroxy-3-methylbutanoate. (R)-2,3-Dihydroxy-3-methylbutanoate + NADP+ <=> (S)-2-Acetolactate + NADPH + H+ (R04439, EC 1.1.1.86). Catalysed by ketol-acid reductoisomerase: ilvC.
4) (R)-2,3-Dihydroxy-3-methylbutanoate <=> 3-Methyl-2-oxobutanoic acid. (R)-2,3-Dihydroxy-3-methylbutanoate <=> 3-Methyl-2-oxobutanoic acid + H2O (R04441, EC 4.2.1.9). Catalysed by dihydroxy-acid dehydratase: ilvD (NCTC12917_00112).
5) 3-Methyl-2-oxobutanoic acid <=> L-Valine. L-Valine + 2-Oxoglutarate <=> 3-Methyl-2-oxobutanoic acid + L-Glutamate (R01214, EC 2.6.1.42). Catalysed by branched-chain amino acid aminotransferase: ilvE (NCTC12917_00111).
6) New starting compound: 2-Oxobutanoate <=> (S)-2-Aceto-2-hydroxybutanoate. Pyruvate + 2-Oxobutanoate <=> (S)-2-Aceto-2-hydroxybutanoate + CO2 (R08648, EC 2.2.1.6). Catalysed by acetolactate synthase I/II/III large subunit: ilvB-2_1, ilvB-2_2, ilvB-1; acetolactate synthase I/III small subunit: ilvH; acetolactate synthase II small subunit: ilvM.
7) (S)-2-Aceto-2-hydroxybutanoate <=> (R)-3-Hydroxy-3-methyl-2-oxopentanoate (R05069, EC 1.1.1.86). Catalysed by ketol-acid reductoisomerase: ilvC.
8) (R)-3-Hydroxy-3-methyl-2-oxopentanoate <=> (R)-2,3-Dihydroxy-3-methylpentanoate. (R)-2,3-Dihydroxy-3-methylpentanoate + NADP+ <=> (R)-3-Hydroxy-3-methyl-2-oxopentanoate + NADPH + H+ (R05068, EC 1.1.1.86). Catalysed by ketol-acid reductoisomerase: ilvC.
9) (R)-2,3-Dihydroxy-3-methylpentanoate <=> (S)-3-Methyl-2-oxopentanoic acid. (R)-2,3-Dihydroxy-3-methylpentanoate <=> (S)-3-Methyl-2-oxopentanoic acid + H2O (R05070, EC 4.2.1.9). Catalysed by dihydroxy-acid dehydratase: ilvD.
10) (S)-3-Methyl-2-oxopentanoic acid <=> L-Isoleucine. L-Isoleucine + 2-Oxoglutarate <=> (S)-3-Methyl-2-oxopentanoic acid + L-Glutamate (R02199, EC 2.6.1.42). Catalysed by branched-chain amino acid aminotransferase: ilvE.

[Histidine biosynthesis, PRPP => histidine (module M00026, complete in this genome)]
1) 5-Phospho-alpha-D-ribose 1-diphosphate <=> 1-(5-Phospho-D-ribosyl)-ATP. 1-(5-Phospho-D-ribosyl)-ATP + Diphosphate <=> ATP + 5-Phospho-alpha-D-ribose 1-diphosphate (R01071, EC 2.4.2.17). Catalysed by ATP phosphoribosyltransferase: hisG (NCTC12917_02053).
2) 1-(5-Phospho-D-ribosyl)-ATP <=> Phosphoribosyl-AMP. 1-(5-Phospho-D-ribosyl)-ATP + H2O <=> Phosphoribosyl-AMP + Diphosphate (R04035, EC 3.6.1.31). Catalysed by phosphoribosyl-AMP cyclohydrolase / phosphoribosyl-ATP pyrophosphohydrolase: hisE (NCTC12917_02044).
3) Phosphoribosyl-AMP <=> 5-(5-Phospho-D-ribosylaminoformimino)-1-(5-phosphoribosyl)-imidazole-4-carboxamide. Phosphoribosyl-AMP + H2O <=> 5-(5-Phospho-D-ribosylaminoformimino)-1-(5-phosphoribosyl)-imidazole-4-carboxamide (R04037, EC 3.5.4.19). Catalysed by phosphoribosyl-AMP cyclohydrolase / phosphoribosyl-ATP pyrophosphohydrolase: hisE.
4) 5-(5-Phospho-D-ribosylaminoformimino)-1-(5-phosphoribosyl)-imidazole-4-carboxamide <=> N-(5'-Phospho-D-1'-ribulosylformimino)-5-amino-1-(5''-phospho-D-ribosyl)-4-imidazolecarboxamide (R04640, EC 5.3.1.16). Catalysed by phosphoribosylformimino-5-aminoimidazole carboxamide ribotide isomerase: hisA (NCTC12917_02048).
5) N-(5'-Phospho-D-1'-ribulosylformimino)-5-amino-1-(5''-phospho-D-ribosyl)-4-imidazolecarboxamide <=> D-erythro-1-(Imidazol-4-yl)glycerol 3-phosphate. N-(5'-Phospho-D-1'-ribulosylformimino)-5-amino-1-(5''-phospho-D-ribosyl)-4-imidazolecarboxamide + L-Glutamine <=> D-erythro-1-(Imidazol-4-yl)glycerol 3-phosphate + 1-(5'-Phosphoribosyl)-5-amino-4-imidazolecarboxamide + L-Glutamate (R04558, EC 4.3.2.10). Catalysed by imidazole glycerol-phosphate synthase subunit HisF: hisF (NCTC12917_02045); imidazole glycerol-phosphate synthase subunit HisH: hisH (NCTC12917_02049).
6) D-erythro-1-(Imidazol-4-yl)glycerol 3-phosphate <=> 3-(Imidazol-4-yl)-2-oxopropyl phosphate. D-erythro-1-(Imidazol-4-yl)glycerol 3-phosphate <=> 3-(Imidazol-4-yl)-2-oxopropyl phosphate + H2O (R03457, EC 4.2.1.19). Catalysed by imidazoleglycerol-phosphate dehydratase / histidinol-phosphatase: hisB (NCTC12917_02050).
7) 3-(Imidazol-4-yl)-2-oxopropyl phosphate <=> L-Histidinol phosphate. L-Histidinol phosphate + 2-Oxoglutarate <=> 3-(Imidazol-4-yl)-2-oxopropyl phosphate + L-Glutamate (R03243, EC 2.6.1.9). Catalysed by histidinol-phosphate aminotransferase: hisC (NCTC12917_02051).
8) L-Histidinol phosphate <=> L-Histidinol. L-Histidinol phosphate + H2O <=> L-Histidinol + Orthophosphate (R03013, EC 3.1.3.15). Catalysed by imidazoleglycerol-phosphate dehydratase / histidinol-phosphatase: hisB.
9) L-Histidinol <=> L-Histidinal. L-Histidinol + NAD+ <=> L-Histidinal + NADH + H+ (R03012, EC 1.1.1.23). Catalysed by histidinol dehydrogenase: hisD (NCTC12917_02052).
10) L-Histidinal <=> L-Histidine. L-Histidinal + H2O + NAD+ <=> L-Histidine + NADH + H+ (R01163, EC 1.1.1.23). Catalysed by histidinol dehydrogenase: hisD.

[Riboflavin biosynthesis, plants and bacteria, GTP => riboflavin/FMN/FAD (module M00125, complete in this genome)]
1) GTP <=> 2,5-Diamino-6-(5-phospho-D-ribosylamino)pyrimidin-4(3H)-one. GTP + 4 H2O <=> Formate + 2,5-Diamino-6-(5-phospho-D-ribosylamino)pyrimidin-4(3H)-one + 2 Orthophosphate (R00425, EC 3.5.4.25). Catalysed by GTP cyclohydrolase II: ribA (NCTC12917_02352); 3,4-dihydroxy 2-butanone 4-phosphate synthase / GTP cyclohydrolase II: ribBA (NCTC12917_01002).
2) 2,5-Diamino-6-(5-phospho-D-ribosylamino)pyrimidin-4(3H)-one <=> 5-Amino-6-(5'-phosphoribosylamino)uracil. 2,5-Diamino-6-(5-phospho-D-ribosylamino)pyrimidin-4(3H)-one + H2O <=> 5-Amino-6-(5'-phosphoribosylamino)uracil + Ammonia (R03459, EC 3.5.4.26). Catalysed by diaminohydroxyphosphoribosylaminopyrimidine deaminase / 5-amino-6-(5-phosphoribosylamino)uracil reductase: ribD (NCTC12917_01000).
3) 5-Amino-6-(5'-phosphoribosylamino)uracil <=> 5-Amino-6-(5'-phospho-D-ribitylamino)uracil. 5-Amino-6-(5'-phospho-D-ribitylamino)uracil + NADP+ <=> 5-Amino-6-(5'-phosphoribosylamino)uracil + NADPH + H+ (R03458, EC 1.1.1.193). Catalysed by diaminohydroxyphosphoribosylaminopyrimidine deaminase / 5-amino-6-(5-phosphoribosylamino)uracil reductase: ribD.
4) 5-Amino-6-(5'-phospho-D-ribitylamino)uracil <=> 5-Amino-6-(1-D-ribitylamino)uracil. 5-Amino-6-(5'-phospho-D-ribitylamino)uracil + H2O <=> 5-Amino-6-(1-D-ribitylamino)uracil + Orthophosphate (R07280, EC 3.1.3.104). Catalysed by FMN hydrolase / 5-amino-6-(5-phospho-D-ribitylamino)uracil phosphatase: yjjG_1 (NCTC12917_00389).
5) New starting compound: D-Ribulose 5-phosphate <=> L-3,4-Dihydroxybutan-2-one 4-phosphate. D-Ribulose 5-phosphate <=> L-3,4-Dihydroxybutan-2-one 4-phosphate + Formate (R07281, EC 4.1.99.12). Catalysed by 3,4-dihydroxy 2-butanone 4-phosphate synthase: ribB (NCTC12917_03087); 3,4-dihydroxy 2-butanone 4-phosphate synthase / GTP cyclohydrolase II: ribBA.
6) 5-Amino-6-(1-D-ribitylamino)uracil + L-3,4-Dihydroxybutan-2-one 4-phosphate <=> 6,7-Dimethyl-8-(D-ribityl)lumazine. 5-Amino-6-(1-D-ribitylamino)uracil + L-3,4-Dihydroxybutan-2-one 4-phosphate <=> 6,7-Dimethyl-8-(D-ribityl)lumazine + 2 H2O + Orthophosphate (R04457, EC 2.5.1.78). Catalysed by 6,7-dimethyl-8-ribityllumazine synthase: ribE-2 (NCTC12917_01003).
7) 6,7-Dimethyl-8-(D-ribityl)lumazine <=> Riboflavin. 2 6,7-Dimethyl-8-(D-ribityl)lumazine <=> Riboflavin + 5-Amino-6-(1-D-ribitylamino)uracil (R00066, EC 2.5.1.9). Catalysed by riboflavin synthase: ribC (NCTC12917_01001), ribE-1 (NCTC12917_01984).
8) Riboflavin <=> FMN. ATP + Riboflavin <=> ADP + FMN (R00549, EC 2.7.1.26). Catalysed by riboflavin kinase / FMN adenylyltransferase: ribF (NCTC12917_00621).
9) FMN <=> FAD. ATP + FMN <=> Diphosphate + FAD (R00161, EC 2.7.7.2). Catalysed by riboflavin kinase / FMN adenylyltransferase: ribF.

[Menaquinone biosynthesis, chorismate (+ polyprenyl-PP) => menaquinol (module M00116, complete in this genome)]
1) Chorismate <=> Isochorismate (R01717, EC 5.4.4.2). Catalysed by isochorismate synthase: entC (NCTC12917_01757); menaquinone-specific isochorismate synthase: menF (NCTC12917_00434).
2) Isochorismate <=> 2-Succinyl-5-enolpyruvyl-6-hydroxy-3-cyclohexene-1-carboxylate. Isochorismate + 2-Oxoglutarate <=> 2-Succinyl-5-enolpyruvyl-6-hydroxy-3-cyclohexene-1-carboxylate + CO2 (R08165, EC 2.2.1.9). Catalysed by 2-succinyl-5-enolpyruvyl-6-hydroxy-3-cyclohexene-1-carboxylate synthase: menD (NCTC12917_00433).
3) 2-Succinyl-5-enolpyruvyl-6-hydroxy-3-cyclohexene-1-carboxylate <=> (1R,6R)-6-Hydroxy-2-succinylcyclohexa-2,4-diene-1-carboxylate. 2-Succinyl-5-enolpyruvyl-6-hydroxy-3-cyclohexene-1-carboxylate <=> (1R,6R)-6-Hydroxy-2-succinylcyclohexa-2,4-diene-1-carboxylate + Pyruvate (R08166, EC 4.2.99.20). Catalysed by 2-succinyl-6-hydroxy-2,4-cyclohexadiene-1-carboxylate synthase: menH (NCTC12917_00432).
4) (1R,6R)-6-Hydroxy-2-succinylcyclohexa-2,4-diene-1-carboxylate <=> 2-Succinylbenzoate. 2-Succinylbenzoate + H2O <=> (1R,6R)-6-Hydroxy-2-succinylcyclohexa-2,4-diene-1-carboxylate (R04031, EC 4.2.1.113). Catalysed by o-succinylbenzoate synthase: menC (NCTC12917_00430).
5) 2-Succinylbenzoate <=> 2-Succinylbenzoyl-CoA. ATP + 2-Succinylbenzoate + CoA <=> AMP + Diphosphate + 2-Succinylbenzoyl-CoA (R04030, EC 6.2.1.26). Catalysed by o-succinylbenzoate---CoA ligase: menE (NCTC12917_00429).
6) 2-Succinylbenzoyl-CoA <=> 1,4-Dihydroxy-2-naphthoyl-CoA. 2-Succinylbenzoyl-CoA <=> 1,4-Dihydroxy-2-naphthoyl-CoA + H2O (R07263, EC 4.1.3.36). Catalysed by naphthoate synthase: menB (NCTC12917_00431).
7) 1,4-Dihydroxy-2-naphthoyl-CoA <=> 1,4-Dihydroxy-2-naphthoate. 1,4-Dihydroxy-2-naphthoyl-CoA + H2O <=> 1,4-Dihydroxy-2-naphthoate + CoA (R07262, EC 3.1.2.28). Catalysed by 1,4-dihydroxy-2-naphthoyl-CoA hydrolase: ydiI (NCTC12917_02459).
8) 1,4-Dihydroxy-2-naphthoate + all-trans-Polyprenyl diphosphate <=> Demethylmenaquinol. all-trans-Polyprenyl diphosphate + 1,4-Dihydroxy-2-naphthoate <=> Demethylmenaquinol + Diphosphate + CO2 (R10757, EC 2.5.1.74). Catalysed by 1,4-dihydroxy-2-naphthoate polyprenyltransferase: menA (NCTC12917_00435).
9) Demethylmenaquinol <=> Menaquinol. Demethylmenaquinol + S-Adenosyl-L-methionine <=> Menaquinol + S-Adenosyl-L-homocysteine (R09736, EC 2.1.1.163). Catalysed by demethylmenaquinone methyltransferase / 2-methoxy-6-polyprenyl-1,4-benzoquinol methylase: ubiE (NCTC12917_04209).

[Ubiquinone biosynthesis, prokaryotes, chorismate (+ polyprenyl-PP) => ubiquinol (module M00117, complete in this genome)]
1) Chorismate <=> 4-Hydroxybenzoate. 4-Hydroxybenzoate + Pyruvate <=> Chorismate (R01302, EC 4.1.3.40). Catalysed by chorismate lyase: ubiC (NCTC12917_03974).
2) 4-Hydroxybenzoate + all-trans-Polyprenyl diphosphate <=> 4-Hydroxy-3-polyprenylbenzoate. all-trans-Polyprenyl diphosphate + 4-Hydroxybenzoate <=> 4-Hydroxy-3-polyprenylbenzoate + Diphosphate (R05000, EC 2.5.1.39). Catalysed by 4-hydroxybenzoate polyprenyltransferase: ubiA (NCTC12917_03973).
3) 4-Hydroxy-3-polyprenylbenzoate <=> 2-Polyprenylphenol. 2-Polyprenylphenol + CO2 <=> 4-Hydroxy-3-polyprenylbenzoate (R04985, EC 4.1.1.98). Catalysed by 4-hydroxy-3-polyprenylbenzoate decarboxylase: ubiD (NCTC12917_04191); flavin prenyltransferase: NCTC12917_03519.
4) 2-Polyprenylphenol <=> 2-Polyprenyl-6-hydroxyphenol. 2-Polyprenylphenol + NADPH + H+ + Oxygen <=> 2-Polyprenyl-6-hydroxyphenol + NADP+ + H2O (R08768, EC 1.14.13.240). Catalysed by 2-polyprenylphenol 6-hydroxylase: visC (NCTC12917_02438).
5) 2-Polyprenyl-6-hydroxyphenol <=> 2-Polyprenyl-6-methoxyphenol. 2-Polyprenyl-6-hydroxyphenol + S-Adenosyl-L-methionine <=> 2-Polyprenyl-6-methoxyphenol + S-Adenosyl-L-homocysteine (R08769, EC 2.1.1.222). Catalysed by 2-polyprenyl-6-hydroxyphenyl methylase / 3-demethylubiquinone-9 3-methyltransferase: ubiG (NCTC12917_02189).
6) 2-Polyprenyl-6-methoxyphenol <=> 2-Methoxy-6-all-trans-polyprenyl-1,4-benzoquinol. 2-Polyprenyl-6-methoxyphenol + Oxygen <=> 2-Methoxy-6-all-trans-polyprenyl-1,4-benzoquinol + H2O (R12658, EC 1.14.13.-). Catalysed by 2-octaprenyl-6-methoxyphenol hydroxylase: ubiH (NCTC12917_02439).
7) 2-Methoxy-6-all-trans-polyprenyl-1,4-benzoquinol <=> 5-Methoxy-2-methyl-3-(all-trans-polyprenyl)benzene-1,4-diol. S-Adenosyl-L-methionine + 2-Methoxy-6-all-trans-polyprenyl-1,4-benzoquinol <=> S-Adenosyl-L-homocysteine + 5-Methoxy-2-methyl-3-(all-trans-polyprenyl)benzene-1,4-diol (R09737, EC 2.1.1.201). Catalysed by demethylmenaquinone methyltransferase / 2-methoxy-6-polyprenyl-1,4-benzoquinol methylase: ubiE.
8) 5-Methoxy-2-methyl-3-(all-trans-polyprenyl)benzene-1,4-diol <=> 3-Demethylubiquinol. 5-Methoxy-2-methyl-3-(all-trans-polyprenyl)benzene-1,4-diol + Reduced acceptor + Oxygen <=> 3-Demethylubiquinol + Acceptor + H2O (R12067, EC 1.14.99.60). Catalysed by 3-demethoxyubiquinol 3-hydroxylase: ubiF (NCTC12917_01077).
9) 3-Demethylubiquinol <=> Ubiquinol. S-Adenosyl-L-methionine + 3-Demethylubiquinol <=> S-Adenosyl-L-homocysteine + Ubiquinol (R12657, EC 2.1.1.64). Catalysed by 2-polyprenyl-6-hydroxyphenyl methylase / 3-demethylubiquinone-9 3-methyltransferase: ubiG.

[Siroheme biosynthesis, glutamyl-tRNA => siroheme (module M00846, complete in this genome)]
1) L-Glutamyl-tRNA(Glu) <=> (S)-4-Amino-5-oxopentanoate. Reaction R04109 (hemA), as in step 2 of module M00121.
2) (S)-4-Amino-5-oxopentanoate <=> 5-Aminolevulinate. Reaction R02272 (hemL_1, hemL_2), as in step 3 of module M00121.
3) 5-Aminolevulinate <=> Porphobilinogen. Reaction R00036 (hemB), as in step 4 of module M00121.
4) Porphobilinogen <=> Hydroxymethylbilane. Reaction R00084 (hemC), as in step 5 of module M00121.
5) Hydroxymethylbilane <=> Uroporphyrinogen III. Reaction R03165 (NCTC12917_00380), as in step 6 of module M00121.
6) Uroporphyrinogen III <=> Precorrin 2. 2 S-Adenosyl-L-methionine + Uroporphyrinogen III <=> 2 S-Adenosyl-L-homocysteine + Precorrin 2 (R03194, EC 2.1.1.107). Catalysed by uroporphyrin-III C-methyltransferase / precorrin-2 dehydrogenase / sirohydrochlorin ferrochelatase: cysG_1 (NCTC12917_00154), cysG_2 (NCTC12917_03542); uroporphyrin-III C-methyltransferase: cobA (NCTC12917_00922); uroporphyrin-III C-methyltransferase: hemX (NCTC12917_00379).
7) Precorrin 2 <=> Sirohydrochlorin. Precorrin 2 + NAD+ <=> Sirohydrochlorin + NADH + H+ (R03947, EC 1.3.1.76). Catalysed by uroporphyrin-III C-methyltransferase / precorrin-2 dehydrogenase / sirohydrochlorin ferrochelatase: cysG_1, cysG_2.
8) Sirohydrochlorin <=> Siroheme. Siroheme + 2 H+ <=> Fe2+ + Sirohydrochlorin (R02864, EC 4.99.1.4). Catalysed by uroporphyrin-III C-methyltransferase / precorrin-2 dehydrogenase / sirohydrochlorin ferrochelatase: cysG_1, cysG_2.

[Ubiquinone biosynthesis, O2-independent, prokaryotes, chorismate (+ polyprenyl-PP) => ubiquinol (module M00989, complete in this genome)]
1) Chorismate <=> 4-Hydroxybenzoate. Reaction R01302 (ubiC), as in step 1 of module M00117.
2) 4-Hydroxybenzoate + all-trans-Polyprenyl diphosphate <=> 4-Hydroxy-3-polyprenylbenzoate. Reaction R05000 (ubiA), as in step 2 of module M00117.
3) 4-Hydroxy-3-polyprenylbenzoate <=> 2-Polyprenylphenol. Reaction R04985 (ubiD, NCTC12917_03519), as in step 3 of module M00117.
4) 2-Polyprenylphenol <=> 2-Polyprenyl-6-hydroxyphenol. 2-Polyprenylphenol + Prephenate + Acceptor <=> 2-Polyprenyl-6-hydroxyphenol + Phenylpyruvate + CO2 + Reduced acceptor (R13439, EC 1.97.1.15). Catalysed by 2-(all-trans-polyprenyl)phenol 6-hydroxylase (prephenate) UbiU: yhbU_1 (NCTC12917_02414); 2-(all-trans-polyprenyl)phenol 6-hydroxylase (prephenate) UbiV: NCTC12917_02415.
5) 2-Polyprenyl-6-hydroxyphenol <=> 2-Polyprenyl-6-methoxyphenol. Reaction R08769 (ubiG), as in step 5 of module M00117.
6) 2-Polyprenyl-6-methoxyphenol <=> 2-Methoxy-6-all-trans-polyprenyl-1,4-benzoquinol. 2-Polyprenyl-6-methoxyphenol + Prephenate + Acceptor <=> 2-Methoxy-6-all-trans-polyprenyl-1,4-benzoquinol + Phenylpyruvate + CO2 + Reduced acceptor (R13440, EC 1.97.1.15). Catalysed by 2-(all-trans-polyprenyl)phenol 6-hydroxylase (prephenate) UbiU: yhbU_1; 2-(all-trans-polyprenyl)phenol 6-hydroxylase (prephenate) UbiV: NCTC12917_02415.
7) 2-Methoxy-6-all-trans-polyprenyl-1,4-benzoquinol <=> 5-Methoxy-2-methyl-3-(all-trans-polyprenyl)benzene-1,4-diol. Reaction R09737 (ubiE), as in step 7 of module M00117.
8) 5-Methoxy-2-methyl-3-(all-trans-polyprenyl)benzene-1,4-diol <=> 3-Demethylubiquinol. 5-Methoxy-2-methyl-3-(all-trans-polyprenyl)benzene-1,4-diol + Prephenate + Acceptor <=> 3-Demethylubiquinol + Phenylpyruvate + CO2 + Reduced acceptor (R13441, EC 1.97.1.15). Catalysed by 2-(all-trans-polyprenyl)phenol 6-hydroxylase (prephenate) UbiU: yhbU_1; 2-(all-trans-polyprenyl)phenol 6-hydroxylase (prephenate) UbiV: NCTC12917_02415.
9) 3-Demethylubiquinol <=> Ubiquinol. Reaction R12657 (ubiG), as in step 9 of module M00117.

[Shikimate pathway, phosphoenolpyruvate + erythrose-4P => chorismate (module M00022, complete in this genome)]
1) Phosphoenolpyruvate + D-Erythrose 4-phosphate <=> 2-Dehydro-3-deoxy-D-arabino-heptonate 7-phosphate. Phosphoenolpyruvate + D-Erythrose 4-phosphate + H2O <=> 2-Dehydro-3-deoxy-D-arabino-heptonate 7-phosphate + Orthophosphate (R01826, EC 2.5.1.54). Catalysed by 3-deoxy-7-phosphoheptulonate synthase: aroF (NCTC12917_01508), aroG_1 (NCTC12917_01780), aroG_2 (NCTC12917_02564), aroG_3 (NCTC12917_02963).
2) 2-Dehydro-3-deoxy-D-arabino-heptonate 7-phosphate <=> 3-Dehydroquinate. 2-Dehydro-3-deoxy-D-arabino-heptonate 7-phosphate <=> 3-Dehydroquinate + Orthophosphate (R03083, EC 4.2.3.4). Catalysed by 3-dehydroquinate synthase: aroB (NCTC12917_01131).
3) 3-Dehydroquinate <=> 3-Dehydroshikimate. 3-Dehydroquinate <=> 3-Dehydroshikimate + H2O (R03084, EC 4.2.1.10). Catalysed by 3-dehydroquinate dehydratase II: aroQ (NCTC12917_00988).
4) 3-Dehydroshikimate <=> Shikimate. Shikimate + NADP+ <=> 3-Dehydroshikimate + NADPH + H+ (R02413, EC 1.1.1.25). Catalysed by shikimate dehydrogenase: aroE (NCTC12917_04067).
5) Shikimate <=> Shikimate 3-phosphate. ATP + Shikimate <=> ADP + Shikimate 3-phosphate (R02412, EC 2.7.1.71). Catalysed by shikimate kinase: aroK (NCTC12917_01130).
6) Shikimate 3-phosphate <=> 5-O-(1-Carboxyvinyl)-3-phosphoshikimate. Phosphoenolpyruvate + Shikimate 3-phosphate <=> Orthophosphate + 5-O-(1-Carboxyvinyl)-3-phosphoshikimate (R03460, EC 2.5.1.19). Catalysed by 3-phosphoshikimate 1-carboxyvinyltransferase: aroA (NCTC12917_01779).
7) 5-O-(1-Carboxyvinyl)-3-phosphoshikimate <=> Chorismate. 5-O-(1-Carboxyvinyl)-3-phosphoshikimate <=> Chorismate + Orthophosphate (R01714, EC 4.2.3.5). Catalysed by chorismate synthase: aroC (NCTC12917_02206).

[Tryptophan biosynthesis, chorismate => tryptophan (module M00023, complete in this genome)]
1) Chorismate <=> Anthranilate. Chorismate + Ammonia <=> Anthranilate + Pyruvate + H2O (R00985, EC 4.1.3.27). Catalysed by anthranilate synthase component I: trpE (NCTC12917_02899); anthranilate synthase component II: trpD_1 (NCTC12917_02900). Alternatively: Chorismate + L-Glutamine <=> Anthranilate + Pyruvate + L-Glutamate (R00986, EC 4.1.3.27). Catalysed by anthranilate synthase component I: trpE; anthranilate synthase component II: trpD_1.
2) Anthranilate <=> N-(5-Phospho-D-ribosyl)anthranilate. N-(5-Phospho-D-ribosyl)anthranilate + Diphosphate <=> Anthranilate + 5-Phospho-alpha-D-ribose 1-diphosphate (R01073, EC 2.4.2.18). Catalysed by anthranilate phosphoribosyltransferase: trpD_2 (NCTC12917_02901).
3) N-(5-Phospho-D-ribosyl)anthranilate <=> 1-(2-Carboxyphenylamino)-1-deoxy-D-ribulose 5-phosphate (R03509, EC 5.3.1.24). Catalysed by indole-3-glycerol phosphate synthase / phosphoribosylanthranilate isomerase: trpC (NCTC12917_02902).
4) 1-(2-Carboxyphenylamino)-1-deoxy-D-ribulose 5-phosphate <=> Indoleglycerol phosphate. 1-(2-Carboxyphenylamino)-1-deoxy-D-ribulose 5-phosphate <=> Indoleglycerol phosphate + CO2 + H2O (R03508, EC 4.1.1.48). Catalysed by indole-3-glycerol phosphate synthase / phosphoribosylanthranilate isomerase: trpC.
5) Indoleglycerol phosphate <=> L-Tryptophan. L-Serine + Indoleglycerol phosphate <=> L-Tryptophan + D-Glyceraldehyde 3-phosphate + H2O (R02722, EC 4.2.1.20). Catalysed by tryptophan synthase alpha chain: trpA (NCTC12917_02904); tryptophan synthase beta chain: trpB (NCTC12917_02903).

[Glyoxylate cycle (module M00012, complete in this genome)]
1) Acetyl-CoA + Oxaloacetate <=> Citrate. Citrate + CoA <=> Acetyl-CoA + H2O + Oxaloacetate (R00351, EC 2.3.3.1, 2.3.3.5). Catalysed by citrate synthase: gltA (NCTC12917_01820); 2-methylcitrate synthase: prpC (NCTC12917_02496).
2) Citrate <=> cis-Aconitate. Citrate <=> cis-Aconitate + H2O (R01325, EC 4.2.1.3). Catalysed by aconitate hydratase 2 / 2-methylisocitrate dehydratase: acnB (NCTC12917_03755).
3) cis-Aconitate <=> Isocitrate. Isocitrate <=> cis-Aconitate + H2O (R01900, EC 4.2.1.3). Catalysed by aconitate hydratase 2 / 2-methylisocitrate dehydratase: acnB.
4) Isocitrate <=> Glyoxylate. Isocitrate <=> Succinate + Glyoxylate (R00479, EC 4.1.3.1). Catalysed by isocitrate/methylisocitrate lyase: aceA (NCTC12917_02750).
5) Acetyl-CoA + Glyoxylate <=> (S)-Malate. (S)-Malate + CoA <=> Acetyl-CoA + H2O + Glyoxylate (R00472, EC 2.3.3.9). Catalysed by malate synthase: aceB (NCTC12917_02749).
6) (S)-Malate <=> Oxaloacetate. (S)-Malate + NAD+ <=> Oxaloacetate + NADH + H+ (R00342, EC 1.1.1.37). Catalysed by malate dehydrogenase: mdh_1 (NCTC12917_00598).

[Threonine biosynthesis, aspartate => homoserine => threonine (module M00018, complete in this genome)]
1) L-Aspartate <=> 4-Phospho-L-aspartate. ATP + L-Aspartate <=> ADP + 4-Phospho-L-aspartate (R00480, EC 2.7.2.4). Catalysed by aspartate kinase: lysC_1 (NCTC12917_00518), lysC_2 (NCTC12917_01646); bifunctional aspartokinase / homoserine dehydrogenase 1: thrA (NCTC12917_03025); bifunctional aspartokinase / homoserine dehydrogenase 2: metL (NCTC12917_03646).
2) 4-Phospho-L-aspartate <=> L-Aspartate 4-semialdehyde. L-Aspartate 4-semialdehyde + Orthophosphate + NADP+ <=> 4-Phospho-L-aspartate + NADPH + H+ (R02291, EC 1.2.1.11). Catalysed by aspartate-semialdehyde dehydrogenase: asd-1 (NCTC12917_01835), asd2 (NCTC12917_02511).
3) L-Aspartate 4-semialdehyde <=> L-Homoserine. L-Homoserine + NAD+ <=> L-Aspartate 4-semialdehyde + NADH + H+ (R01773, EC 1.1.1.3). Catalysed by bifunctional aspartokinase / homoserine dehydrogenase 1: thrA; bifunctional aspartokinase / homoserine dehydrogenase 2: metL. Alternatively: L-Homoserine + NADP+ <=> L-Aspartate 4-semialdehyde + NADPH + H+ (R01775, EC 1.1.1.3). Catalysed by bifunctional aspartokinase / homoserine dehydrogenase 1: thrA; bifunctional aspartokinase / homoserine dehydrogenase 2: metL.
4) L-Homoserine <=> O-Phospho-L-homoserine. ATP + L-Homoserine <=> ADP + O-Phospho-L-homoserine (R01771, EC 2.7.1.39). Catalysed by homoserine kinase: thrB (NCTC12917_03024).
5) O-Phospho-L-homoserine <=> L-Threonine. O-Phospho-L-homoserine + H2O <=> L-Threonine + Orthophosphate (R01466, EC 4.2.3.1). Catalysed by threonine synthase: thrC_1 (NCTC12917_03023), thrC_2 (NCTC12917_03619).

[Leucine biosynthesis, 2-oxoisovalerate => 2-oxoisocaproate (module M00432, complete in this genome)]
1) 3-Methyl-2-oxobutanoic acid + Acetyl-CoA <=> alpha-Isopropylmalate. alpha-Isopropylmalate + CoA <=> Acetyl-CoA + 3-Methyl-2-oxobutanoic acid + H2O (R01213, EC 2.3.3.13). Catalysed by 2-isopropylmalate synthase: leuA-2 (NCTC12917_02555), leuA-1 (NCTC12917_03473).
2) alpha-Isopropylmalate <=> (2R,3S)-3-Isopropylmalate. alpha-Isopropylmalate <=> 2-Isopropylmaleate + H2O (R03968, EC 4.2.1.33). Catalysed by 3-isopropylmalate/(R)-2-methylmalate dehydratase large subunit: leuC_2 (NCTC12917_03475); 3-isopropylmalate/(R)-2-methylmalate dehydratase small subunit: leuD (NCTC12917_03476). Then: (2R,3S)-3-Isopropylmalate <=> 2-Isopropylmaleate + H2O (R04001, EC 4.2.1.33). Catalysed by 3-isopropylmalate/(R)-2-methylmalate dehydratase large subunit: leuC_2; 3-isopropylmalate/(R)-2-methylmalate dehydratase small subunit: leuD.
3) (2R,3S)-3-Isopropylmalate => 4-Methyl-2-oxopentanoate. (2R,3S)-3-Isopropylmalate + NAD+ <=> (2S)-2-Isopropyl-3-oxosuccinate + NADH + H+ (R04426, EC 1.1.1.85). Catalysed by 3-isopropylmalate dehydrogenase: leuB (NCTC12917_03474). Then: 4-Methyl-2-oxopentanoate + CO2 <=> (2S)-2-Isopropyl-3-oxosuccinate (R01652). Non-enzymatic.

[dTDP-L-Rha biosynthesis, Glc-1P => dTDP-L-Rha (module M00793, complete in this genome)]
1) D-Glucose 1-phosphate <=> dTDP-glucose. dTTP + D-Glucose 1-phosphate <=> Diphosphate + dTDP-glucose (R02328, EC 2.7.7.24). Catalysed by glucose-1-phosphate thymidylyltransferase: rfbA (NCTC12917_02828).
2) dTDP-glucose <=> dTDP-4-oxo-6-deoxy-D-glucose. dTDP-glucose <=> dTDP-4-oxo-6-deoxy-D-glucose + H2O (R06513, EC 4.2.1.46). Catalysed by dTDP-glucose 4,6-dehydratase: rfbB (NCTC12917_02830).
3) dTDP-4-oxo-6-deoxy-D-glucose <=> dTDP-4-dehydro-beta-L-rhamnose (R06514, EC 5.1.3.13). Catalysed by dTDP-4-dehydrorhamnose 3,5-epimerase: rfbC (NCTC12917_02827).
